Fatty Acid Synthesis in an organism or community that the file does not name
Subsystem of Pan_Lac_Representatives-Multi (Chrats-Melkonian/mi_cheese), a genome-scale metabolic model of an organism or community that the file does not name. It holds 13 reactions and 1 gene.

1. b-ketoacyl synthetase (Iso-C16:0) (KAS6), EC 2.3.1.41
   17 H+ [C_c] + 6 Malonyl-CoA [C_c] + 12 Nicotinamide adenine dinucleotide phosphate - reduced [cytosol] + Isobutyryl-CoA [C_c] => 6 CO2 [cytosol] + Fatty acid (iso-C16:0) [C_c] + 12 Nicotinamide adenine dinucleotide phosphate [cytosol] + 5 H2O [C_c] + 7 Coenzyme A [C_c]
   Genes: unknown gene and OG593_CHCC10675_00782

2. b-ketoacyl synthetase (Iso-C16:1) (KAS5), EC 2.3.1.41
   16 H+ [C_c] + 6 Malonyl-CoA [C_c] + 11 Nicotinamide adenine dinucleotide phosphate - reduced [cytosol] + Isobutyryl-CoA [C_c] => 6 CO2 [cytosol] + Fatty acid (Iso-C16:1) [C_c] + 11 Nicotinamide adenine dinucleotide phosphate [cytosol] + 5 H2O [C_c] + 7 Coenzyme A [C_c]
   Genes: unknown gene and OG593_CHCC10675_00782

3. b-ketoacyl synthetase (n-C16:1) (KAS7), EC 2.3.1.41
   7 Malonyl-CoA [C_c] + Acetyl-CoA [cytosol] + 13 Nicotinamide adenine dinucleotide phosphate - reduced [cytosol] + 19 H+ [C_c] => 7 CO2 [cytosol] + 13 Nicotinamide adenine dinucleotide phosphate [cytosol] + Hexadecenoate (n-C16:1) [C_c] + 6 H2O [C_c] + 8 Coenzyme A [C_c]
   Genes: unknown gene and OG593_CHCC10675_00782

4. b-ketoacyl synthetase (Anteiso-C15:0) (KAS4), EC 2.3.1.41
   5 Malonyl-CoA [C_c] + 10 Nicotinamide adenine dinucleotide phosphate - reduced [cytosol] + 2-Methylbutanoyl-CoA [C_c] + 14 H+ [C_c] => 5 CO2 [cytosol] + Fatty acid (Anteiso-C15:0) [C_c] + 10 Nicotinamide adenine dinucleotide phosphate [cytosol] + 4 H2O [C_c] + 6 Coenzyme A [C_c]
   Genes: unknown gene and OG593_CHCC10675_00782

5. b-ketoacyl synthetase (Iso-C15:0) (KAS3), EC 2.3.1.41
   Isovaleryl-CoA [C_c] + 5 Malonyl-CoA [C_c] + 10 Nicotinamide adenine dinucleotide phosphate - reduced [cytosol] + 14 H+ [C_c] => 5 CO2 [cytosol] + 10 Nicotinamide adenine dinucleotide phosphate [cytosol] + 4 H2O [C_c] + 6 Coenzyme A [C_c] + Fatty acid (Iso-C15:0) [C_c]
   Genes: unknown gene and OG593_CHCC10675_00782

6. b-ketoacyl synthetase (Iso-C14:0) (KAS1), EC 2.3.1.41
   14 H+ [C_c] + 5 Malonyl-CoA [C_c] + 10 Nicotinamide adenine dinucleotide phosphate - reduced [cytosol] + Isobutyryl-CoA [C_c] => 5 CO2 [cytosol] + 10 Nicotinamide adenine dinucleotide phosphate [cytosol] + Fatty acid (Iso-C14:0) [C_c] + 4 H2O [C_c] + 6 Coenzyme A [C_c]
   Genes: unknown gene and OG593_CHCC10675_00782

7. b-ketoacyl synthetase (palmitate, n-C16:0) (KAS8), EC 2.3.1.41
   7 Malonyl-CoA [C_c] + Acetyl-CoA [cytosol] + 14 Nicotinamide adenine dinucleotide phosphate - reduced [cytosol] + 20 H+ [C_c] => 7 CO2 [cytosol] + 14 Nicotinamide adenine dinucleotide phosphate [cytosol] + 6 H2O [C_c] + Hexadecanoate (n-C16:0) [cytosol] + 8 Coenzyme A [C_c]
   Genes: unknown gene and OG593_CHCC10675_00782

8. b-ketoacyl synthetase (Iso-C17:1) (KAS9), EC 2.3.1.41
   Isovaleryl-CoA [C_c] + 6 Malonyl-CoA [C_c] + 11 Nicotinamide adenine dinucleotide phosphate - reduced [cytosol] + 16 H+ [C_c] => 6 CO2 [cytosol] + Fatty acid (Iso-C17:1) [C_c] + 11 Nicotinamide adenine dinucleotide phosphate [cytosol] + 5 H2O [C_c] + 7 Coenzyme A [C_c]
   Genes: unknown gene and OG593_CHCC10675_00782

9. b-ketoacyl synthetase (n-C18:1) (KAS17), EC 2.3.1.41
   8 Malonyl-CoA [C_c] + Acetyl-CoA [cytosol] + 15 Nicotinamide adenine dinucleotide phosphate - reduced [cytosol] + 22 H+ [C_c] => 8 CO2 [cytosol] + Octadecenoate (n-C18:1) [C_c] + 15 Nicotinamide adenine dinucleotide phosphate [cytosol] + 7 H2O [C_c] + 9 Coenzyme A [C_c]
   Genes: unknown gene and OG593_CHCC10675_00782

10. b-ketoacyl synthetase (Anteiso-C17:1) (KAS10), EC 2.3.1.41
   6 Malonyl-CoA [C_c] + 11 Nicotinamide adenine dinucleotide phosphate - reduced [cytosol] + 2-Methylbutanoyl-CoA [C_c] + 16 H+ [C_c] => 6 CO2 [cytosol] + 11 Nicotinamide adenine dinucleotide phosphate [cytosol] + Fatty acid (Anteiso-C17:1) [C_c] + 5 H2O [C_c] + 7 Coenzyme A [C_c]
   Genes: unknown gene and OG593_CHCC10675_00782

11. b-ketoacyl synthetase (Iso-C17:0) (KAS11), EC 2.3.1.41
   Isovaleryl-CoA [C_c] + 6 Malonyl-CoA [C_c] + 12 Nicotinamide adenine dinucleotide phosphate - reduced [cytosol] + 17 H+ [C_c] => 6 CO2 [cytosol] + 12 Nicotinamide adenine dinucleotide phosphate [cytosol] + 5 H2O [C_c] + 7 Coenzyme A [C_c] + Fatty acid (Iso-C17:0) [C_c]
   Genes: unknown gene and OG593_CHCC10675_00782

12. b-ketoacyl synthetase (Anteiso-C17:0) (KAS12), EC 2.3.1.41
   6 Malonyl-CoA [C_c] + 12 Nicotinamide adenine dinucleotide phosphate - reduced [cytosol] + 2-Methylbutanoyl-CoA [C_c] + 17 H+ [C_c] => Fatty acid (Anteiso-C17:0) [C_c] + 6 CO2 [cytosol] + 12 Nicotinamide adenine dinucleotide phosphate [cytosol] + 5 H2O [C_c] + 7 Coenzyme A [C_c]
   Genes: unknown gene and OG593_CHCC10675_00782

13. b-ketoacyl synthetase (octadecanoate) (KAS13), EC 2.3.1.41
   8 Malonyl-CoA [C_c] + Acetyl-CoA [cytosol] + 16 Nicotinamide adenine dinucleotide phosphate - reduced [cytosol] + 23 H+ [C_c] => 8 CO2 [cytosol] + octadecanoate (n-C18:0) [C_c] + 16 Nicotinamide adenine dinucleotide phosphate [cytosol] + 7 H2O [C_c] + 9 Coenzyme A [C_c]
   Genes: unknown gene and OG593_CHCC10675_00782